Nucleotides in an organism or community that the file does not name
Subsystem of universe_draft (cdanielmachado/carveme), a genome-scale metabolic model of an organism or community that the file does not name. It holds 110 reactions.
The model file names no subsystems; reactions are grouped by the subsystem or pathway that their identifiers have in BiGG, VMH, KEGG or MetaCyc, so a group may be only a fragment of its pathway.

1. Adentylate kinase  GTP, EC 2.7.4.4
   AMP + GTP <-> ADP + GDP  (mitochondria)

2. Adenylate kinase (d form)
   DAMP + DATP <-> 2 DADP  (cytosol)

3. Cytidylate kinase (dCMP,dATP)
   DATP + DCMP <-> DADP + DCDP  (cytosol)

4. Cytidylate kinase (CMP,dATP)
   CMP + DATP <-> CDP + DADP  (cytosol)

5. Adenylate kinase
   CMP + CTP <-> 2 CDP  (cytosol)

6. Cytidylate kinase (CMP,dGTP)
   CMP + DGTP <-> CDP + DGDP  (cytosol)

7. Adenylate kinase
   CTP + DCMP <-> CDP + DCDP  (cytosol)

8. Cytidylate kinase (CMP)(GTP)
   CMP + GTP <-> CDP + GDP  (cytosol)

9. Cytidylate kinase (CMP,UTP)
   CMP + UTP <-> CDP + UDP  (cytosol)

10. Cytidylate kinase (CMP,dCTP)
   CMP + DCTP <-> CDP + DCDP  (cytosol)

11. UMP kinase (CTP)
   CTP + UMP <-> CDP + UDP  (cytosol)

12. Cytidylate kinase (dCMP,dGTP)
   DCMP + DGTP <-> DCDP + DGDP  (cytosol)

13. Cytidylate kinase (dCMP,dCTP)
   DCMP + DCTP <-> 2 DCDP  (cytosol)

14. Cytidylate kinase (dCMP,UTP)
   DCMP + UTP <-> DCDP + UDP  (cytosol)

15. Cytidylate kinase (dCMP)(GTP)
   DCMP + GTP <-> DCDP + GDP  (cytosol)

16. Nucleoside-diphosphatase (dCDP), EC 3.6.1.6
   DCDP + H2O <-> DCMP + H+ + Phosphate  (cytosol)

17. UMP kinase (dCTP)
   DCTP + UMP <-> DCDP + UDP  (cytosol)

18. UMP kinase (dGTP)
   DGTP + UMP <-> DGDP + UDP  (cytosol)

19. Deoxyadenylate kinase (GTP)
   DAMP + GTP <-> DADP + GDP  (cytosol)

20. UMP kinase (dATP)
   DATP + UMP <-> DADP + UDP  (cytosol)

21. Adenosine kinase, nucleus, EC 2.7.1.20, 2.7.1.74
   ATP + Adenosine <-> ADP + AMP + H+  (nucleus)

22. ADPglucose diphosphatase, EC 3.6.1.21
   ADPglucose + H2O <-> AMP + D-Glucose 1-phosphate + 2 H+  (cytosol)

23. ADPmannose diphosphatase, EC 3.6.1.21
   H2O + Adpman c <-> AMP + 2 H+ + D-Mannose 1-phosphate  (cytosol)

24. ADPribose diphosphatase (mitochondrial), EC 3.6.1.13
   ADPribose + H2O <-> AMP + 2 H+ + Alpha-D-Ribose 5-phosphate  (mitochondria)

25. Adenosine monophosphate deaminase, EC 3.5.4.6
   AMP + H+ + H2O <-> IMP + Ammonium  (cytosol)

26. IDP-apyrase, EC 3.6.1.64
   H2O + IDP <-> H+ + IMP + Phosphate  (cytosol)

27. Ap4A hydrolase, asymmetrically, EC 3.6.1.61
   P1,P4-Bis(5'-adenosyl) tetraphosphate + H2O <-> AMP + ATP + 2 H+  (cytosol)

28. ATP diphosphohydrolase, EC 3.6.1.5
   2 H2O + ATP <-> AMP + 2 H+ + 2 Phosphate  (extracellular space)

29. ATP diphosphohydrolase, EC 3.6.1.5
   H2O + ADP <-> AMP + H+ + Phosphate  (extracellular space)

30. 3'-Phospho-5'-adenylyl sulfate 3'-phosphohydrolase, EC 3.1.3.7
   H2O + 3'-Phosphoadenylyl sulfate <-> Adenosine 5'-phosphosulfate + Phosphate  (cytosol)

31. Sulfate adenylyltransferase, EC 2.7.7.4
   ATP + H+ + Sulfate <-> Adenosine 5'-phosphosulfate + Diphosphate  (cytosol)

32. Cytidine kinase (ATP), mitochondrial, EC 2.7.1.48
   ATP + Cytidine <-> ADP + CMP + H+  (mitochondria)

33. Cytidine deaminase, nuclear, EC 3.5.4.5
   H2O + H+ + Cytidine <-> Ammonium + Uridine  (nucleus)

34. Cytidylate kinase (CMP,dGTP),nuclear
   CMP + DGTP <-> CDP + DGDP  (nucleus)

35. Cytidylate kinase (dCMP,CTP),nuclear
   CTP + DCMP <-> CDP + DCDP  (nucleus)

36. Cytidylate kinase (CMP),nuclear
   CMP + GTP <-> CDP + GDP  (nucleus)

37. Cytidylate kinase (CMP,CTP),nuclear
   CMP + CTP <-> 2 CDP  (nucleus)

38. Cytidylate kinase (CMP,UTP),nuclear
   CMP + UTP <-> CDP + UDP  (nucleus)

39. Cytidylate kinase (CMP,dATP),nuclear
   CMP + DATP <-> CDP + DADP  (nucleus)

40. Cytidylate kinase (CMP,dCTP),nuclear
   CMP + DCTP <-> CDP + DCDP  (nucleus)

41. UMP kinase (CTP),nuclear
   UMP + CTP <-> CDP + UDP  (nucleus)

42. Cytidylate kinase (dCMP,dGTP),nuclear
   DCMP + DGTP <-> DCDP + DGDP  (nucleus)

43. Cytidylate kinase (dCMP,dCTP),nuclear
   DCMP + DCTP <-> 2 DCDP  (nucleus)

44. Cytidylate kinase (dCMP,dATP),nuclear
   DATP + DCMP <-> DADP + DCDP  (nucleus)

45. UMP kinase (dATP),nuclear
   UMP + DATP <-> DADP + UDP  (nucleus)

46. Cytidylate kinase (dCMP,CTP),nuclear
   DCMP + UTP <-> DCDP + UDP  (nucleus)

47. Cytidylate kinase (dCMP),nuclear, EC 2.7.4.25
   ATP + DCMP <-> ADP + DCDP  (nucleus)

48. Cytidylate kinase (dCMP,GTP),nuclear
   DCMP + GTP <-> DCDP + GDP  (nucleus)

49. UMP kinase (dCTP),nuclear
   UMP + DCTP <-> DCDP + UDP  (nucleus)

50. UMP kinase (dGTP),nuclear
   UMP + DGTP <-> DGDP + UDP  (nucleus)

51. Cytidylate kinase (CMP),mitochondrial, EC 2.7.4.25
   ATP + CMP <-> ADP + CDP  (mitochondria)

52. ATP:CDP phosphotransferase, mitochondria, EC 2.7.4.6
   ATP + CDP <-> ADP + CTP  (mitochondria)

53. Deoxyadenosine deaminase, extracellular, EC 3.5.4.4
   Deoxyadenosine + H+ + H2O <-> Deoxyinosine + Ammonium  (extracellular space)

54. DATP diphosphatase, nuclear, EC 3.6.1.19, 3.6.1.9
   H2O + DATP <-> H+ + Diphosphate + DAMP  (nucleus)

55. Deoxycytidine kinase, mitochondrial (ATP), EC 2.7.1.74
   ATP + Deoxycytidine <-> ADP + H+ + DCMP  (mitochondria)

56. Cytidylate kinase (dCMP),mitochondrial, EC 2.7.4.13, 2.7.4.14, 2.7.4.25
   ATP + DCMP <-> ADP + DCDP  (mitochondria)

57. ATP:dCDP phosphotransferase, mitochondria, EC 2.7.4.6
   ATP + DCDP <-> ADP + DCTP  (mitochondria)

58. DCTP diphosphatase, mitochondrial, EC 3.6.1.12, 3.6.1.65, 3.6.1.9
   H2O + DCTP <-> H+ + Diphosphate + DCMP  (mitochondria)

59. Deoxycytidine kinase, nuclear (ATP), EC 2.7.1.74
   ATP + Deoxycytidine <-> ADP + H+ + DCMP  (nucleus)

60. Deoxycytidine kinase, nuclear (UTP), EC 2.7.1.74
   Deoxycytidine + UTP <-> H+ + UDP + DCMP  (nucleus)

61. DCTP diphosphatase, nuclear, EC 3.6.1.12, 3.6.1.65, 3.6.1.9
   H2O + DCTP <-> H+ + Diphosphate + DCMP  (nucleus)

62. Deoxycytidine deaminase, nuclear, EC 3.5.4.5
   H2O + H+ + Deoxycytidine <-> Ammonium + Deoxyuridine  (nucleus)

63. Deoxyguanosine kinase, EC 2.7.1.74
   ATP + Deoxyguanosine <-> ADP + H+ + DGMP  (mitochondria)

64. Deoxyguanylate kinase (dGMP:dATP) (mitochondrial)
   DATP + DGMP <-> DADP + DGDP  (mitochondria)

65. Nucleoside-diphosphate kinase, mitochondria, EC 2.7.4.6
   ATP + DADP <-> ADP + DATP  (mitochondria)

66. DATP diphosphatase, mitochondrial, EC 3.6.1.19, 3.6.1.9
   H2O + DATP <-> H+ + Diphosphate + DAMP  (mitochondria)

67. Nucleoside-diphosphate kinase (ATP:dGDP), mitochondrial, EC 2.7.4.6
   ATP + DGDP <-> ADP + DGTP  (mitochondria)

68. Inosine diphosphate phosphatase, EC 3.6.1.64
   DIDP + H2O <-> DIMP + H+ + Phosphate  (cytosol)

69. Dinucleosidetriphosphatase, EC 3.6.1.29
   H2O + P1,P3-Bis(5'-adenosyl) triphosphate <-> ADP + AMP + 2 H+  (cytosol)

70. DTTP diphosphatase, nuclear, EC 3.6.1.19, 3.6.1.9
   H2O + DTTP <-> H+ + Diphosphate + DTMP  (nucleus)

71. Guanosine 3',5'-cyclic phosphate 5'-nucleotidohydrolase, nucleus, EC 3.1.4.17, 3.1.4.35
   H2O + 3',5'-Cyclic GMP <-> H+ + GMP  (nucleus)

72. Guanosine kinase (mitochondrial), EC 2.7.1.73
   ATP + Guanosine <-> ADP + H+ + GMP  (mitochondria)

73. Guanylate kinase (GMP:ATP), mitochondrial, EC 2.7.4.8
   ATP + GMP <-> ADP + GDP  (mitochondria)

74. Insosine kinase, mitochondrial, EC 2.7.1.73
   ATP + Inosine <-> ADP + H+ + IMP  (mitochondria)

75. Nucleoside-diphosphatase (IDP), extracellular, EC 3.6.1.64
   H2O + IDP <-> H+ + IMP + Phosphate  (extracellular space)

76. Nucleoside-diphosphatase (GDP), extracellular, EC 3.6.1.6
   GDP + H2O <-> GMP + H+ + Phosphate  (extracellular space)

77. 5'-nucleotidase (GMP), extracellular, EC 3.1.3.5
   GMP + H2O <-> Guanosine + Phosphate  (extracellular space)

78. Nucleoside-diphosphatase (UDP), endoplasmic reticulum, EC 3.6.1.6
   H2O + UDP <-> H+ + Phosphate + UMP  (endoplasmic reticulum)

79. Nucleoside-diphosphatase (UDP), extracellular, EC 3.6.1.6
   H2O + UDP <-> H+ + Phosphate + UMP  (extracellular space)

80. 5'-nucleotidase (UMP), extracellular, EC 3.1.3.5
   H2O + UMP <-> Phosphate + Uridine  (extracellular space)

81. Nucleoside-diphosphatase (UDP), Golgi apparatus, EC 3.6.1.6
   H2O + UDP <-> H+ + Phosphate + UMP  (golgi apparatus)

82. Nucleoside-diphosphatase (dUDP), EC 3.6.1.23
   DUDP + H2O <-> DUMP + H+ + Phosphate  (cytosol)

83. Nucleoside-diphosphatase (UTP), extracellular, EC 3.6.1.5
   H2O + UTP <-> H+ + Phosphate + UDP  (extracellular space)

84. Nucleoside-diphosphate kinase (ATP dIDP), EC 2.7.4.6
   ATP + DIDP <-> ADP + DITP  (cytosol)

85. Nucleoside-diphosphate kinase (ATP:dIDP), mitochondrial, EC 2.7.4.6
   ATP + DIDP <-> ADP + DITP  (mitochondria)

86. Nucleoside-diphosphate kinase (ATP:dIDP), nuclear, EC 2.7.4.6
   ATP + DIDP <-> ADP + DITP  (nucleus)

87. Nucleoside-diphosphate kinase (ATP:GDP), mitochondrial, EC 2.7.4.6
   ATP + GDP <-> ADP + GTP  (mitochondria)

88. ATP:UDP phosphotransferase, mitochondria, EC 2.7.4.6
   ATP + UDP <-> ADP + UTP  (mitochondria)

89. ATP:dTDP phosphotransferase, mitochondria, EC 2.7.4.6
   ATP + DTDP <-> ADP + DTTP  (mitochondria)

90. DTTP diphosphatase, mitochondrial, EC 3.6.1.19, 3.6.1.9
   H2O + DTTP <-> H+ + Diphosphate + DTMP  (mitochondria)

91. 5'-nucleotidase (dTMP), mitochondrial, EC 3.1.3.89
   H2O + DTMP <-> Phosphate + Thymidine  (mitochondria)

92. ATP:IDP phosphotransferase, mitochondria, EC 2.7.4.6
   ATP + IDP <-> ADP + ITP  (mitochondria)

93. 5'-nucleotidase (dUMP),mitochondrial, EC 3.1.3.89
   H2O + DUMP <-> Phosphate + Deoxyuridine  (mitochondria)

94. 5'-nucleotidase (UMP), mitochondrial, EC 3.1.3.5
   H2O + UMP <-> Phosphate + Uridine  (mitochondria)

95. 5'-nucleotidase (CMP), extracellular, EC 3.1.3.91
   CMP + H2O <-> Cytidine + Phosphate  (extracellular space)

96. 5'-nucleotidase (AMP), extracellular, EC 3.1.3.5
   AMP + H2O <-> Adenosine + Phosphate  (extracellular space)

97. Adenosine deaminase, extracellular, EC 3.5.4.4
   Adenosine + H+ + H2O <-> Inosine + Ammonium  (extracellular space)

98. Nucleoside-triphosphatase (GTP), EC 3.6.5.6
   GTP + H2O <-> GDP + H+ + Phosphate  (extracellular space)

99. 3',5'-cyclic-nucleotide phosphodiesterase,Golgi, EC 3.1.4.53
   H2O + CAMP <-> H+ + AMP  (golgi apparatus)

100. 3',5'-cyclic-nucleotide phosphodiesterase, Golgi, EC 3.1.4.35
   H2O + 3',5'-Cyclic GMP <-> GMP + H+  (golgi apparatus)

101. PpGpp phosphohydrolase
   GDP + Diphosphate <-> H2O + Guanosine 3,5-bis(diphosphate)  (cytosol)

102. Thioredoxin reductase  NADPH, EC 1.8.1.9
   H+ + NADPH + Oxidized thioredoxin <-> NADP+ + Reduced thioredoxin  (mitochondria)

103. UMP kinase (UTP)
   UMP + UTP <-> 2 UDP  (cytosol)

104. UMP kinase (UTP),nuclear
   UMP + UTP <-> 2 UDP  (nucleus)

105. UMP kinase (GTP)
   GTP + UMP <-> GDP + UDP  (cytosol)

106. UMP kinase (GTP),nuclear
   UMP + GTP <-> GDP + UDP  (nucleus)

107. UMP kinase (mitochondrial, ATP), EC 2.7.4.4
   ATP + UMP <-> ADP + UDP  (mitochondria)

108. UMP kinase  nuclear, EC 2.7.4.4
   ATP + UMP <-> ADP + UDP  (nucleus)

109. Uridylate kinase (dUMP), mitochondrial, EC 2.7.4.9
   ATP + DUMP <-> ADP + DUDP  (mitochondria)

110. ATP:dUDP phosphotransferase, mitochondria, EC 2.7.4.6
   ATP + DUDP <-> ADP + DUTP  (mitochondria)